One subsystem of blankName (saracardoso/Metabolic_Models), a genome-scale metabolic model of Homo sapiens: 33 reactions and 16 genes.

reaction | equation | compartment | EC | gene rule | PMID
MAR01847 | H2O + sulfoglycolithocholate -> glycolithocholate + H+ + sulfate | cytosol | 3.1.6.2 | STS | 1606923, 10049998 Closed in the default model.
MAR01848 | AMP + choloyl-CoA + PPi <-> ATP + cholate + CoA | endoplasmic reticulum | 6.2.1.7 | SLC27A5 or SLC27A2 | 10749848, 10884298, 438652
MAR01875 | cholate [extracellular] + GSH [cytosol] + HCO3- [cytosol] <-> cholate [cytosol] + GSH [extracellular] + HCO3- [extracellular] | several | - | SLC7A9 or SLCO1A2 or SLCO1B3 | 11076394, 11076396, 14579113
MAR01885 | glycocholate [extracellular] + HCO3- [cytosol] + S-glutathionyl-ethacrynic acid [cytosol] <-> glycocholate [cytosol] + HCO3- [extracellular] + S-glutathionyl-ethacrynic acid [extracellular] | several | - | SLC7A9 or SLCO1A2 or SLCO1B3 | 11076394, 11076396, 14579113
MAR01868 | ATP [cytosol] + glycocholate [cytosol] + H2O [cytosol] -> ADP [cytosol] + glycocholate [extracellular] + H+ [cytosol] + Pi [cytosol] | several | - | ABCB11 or ABCC3 or ABCC4 or SLC51A or SLC51B or ABCC11 | 12663868, 17404808, 11076396 Closed in the default model.
MAR01862 | glycocholate [extracellular] + Na+ [extracellular] -> glycocholate [cytosol] + Na+ [cytosol] | several | - | SLC10A1 or SLC10A2 | 15297262 Closed in the default model.
MAR01863 | glycocholate [extracellular] + 2 Na+ [extracellular] -> glycocholate [cytosol] + 2 Na+ [cytosol] | several | - | SLC10A1 or SLC10A2 | 11076396, 11819755, 17404808, 6384004 Closed in the default model.
MAR01876 | glycocholate [extracellular] + GSH [cytosol] + HCO3- [cytosol] -> glycocholate [cytosol] + GSH [extracellular] + HCO3- [extracellular] | several | - | SLC7A9 or SLCO1A2 or SLCO1B3 | 11076394, 11076396, 14579113 Closed in the default model.
MAR01889 | glutathionyl-leukotriene C4 [cytosol] + HCO3- [cytosol] + taurocholate [extracellular] <-> glutathionyl-leukotriene C4 [extracellular] + HCO3- [extracellular] + taurocholate [cytosol] | several | - | SLC7A9 or SLCO1A2 or SLCO1B3 | 11076394, 11076396, 14579113
MAR01870 | ATP [cytosol] + H2O [cytosol] + taurocholate [cytosol] -> ADP [cytosol] + H+ [cytosol] + Pi [cytosol] + taurocholate [extracellular] | several | - | ABCB11 or ABCC3 or ABCC4 or SLC51A or SLC51B or ABCC11 | 12663868, 17404808, 11076396 Closed in the default model.
MAR01865 | 2 Na+ [extracellular] + taurocholate [extracellular] -> 2 Na+ [cytosol] + taurocholate [cytosol] | several | - | SLC10A1 or SLC10A2 | 11076396, 11819755, 17404808, 6384004 Closed in the default model.
MAR01877 | GSH [cytosol] + HCO3- [cytosol] + taurocholate [extracellular] -> GSH [extracellular] + HCO3- [extracellular] + taurocholate [cytosol] | several | - | SLC7A9 or SLCO1A2 or SLCO1B3 | 11076394, 11076396, 14579113 Closed in the default model.
MAR01890 | HCO3- [cytosol] + S-glutathionyl-2-4-dinitrobenzene [cytosol] + taurocholate [extracellular] -> HCO3- [extracellular] + S-glutathionyl-2-4-dinitrobenzene [extracellular] + taurocholate [cytosol] | several | - | SLC7A9 or SLCO1A2 or SLCO1B3 | 11076394, 11076396, 14579113 Closed in the default model.
MAR01891 | HCO3- [cytosol] + S-glutathionyl-ethacrynic acid [cytosol] + taurocholate [extracellular] -> HCO3- [extracellular] + S-glutathionyl-ethacrynic acid [extracellular] + taurocholate [cytosol] | several | - | SLC7A9 or SLCO1A2 or SLCO1B3 | 11076394, 11076396, 14579113 Closed in the default model.
MAR01883 | glutathionyl-leukotriene C4 [cytosol] + glycocholate [extracellular] + HCO3- [cytosol] -> glutathionyl-leukotriene C4 [extracellular] + glycocholate [cytosol] + HCO3- [extracellular] | several | - | SLC7A9 or SLCO1A2 or SLCO1B3 | 11076394, 11076396, 14579113 Closed in the default model.
MAR01884 | glycocholate [extracellular] + HCO3- [cytosol] + S-glutathionyl-2-4-dinitrobenzene [cytosol] -> glycocholate [cytosol] + HCO3- [extracellular] + S-glutathionyl-2-4-dinitrobenzene [extracellular] | several | - | SLC7A9 or SLCO1A2 or SLCO1B3 | 11076394, 11076396, 14579113 Closed in the default model.
MAR01880 | cholate [extracellular] + glutathionyl-leukotriene C4 [cytosol] + HCO3- [cytosol] -> cholate [cytosol] + glutathionyl-leukotriene C4 [extracellular] + HCO3- [extracellular] | several | - | SLC7A9 or SLCO1A2 or SLCO1B3 | 11076394, 11076396, 14579113 Closed in the default model.
MAR01881 | cholate [extracellular] + HCO3- [cytosol] + S-glutathionyl-2-4-dinitrobenzene [cytosol] -> cholate [cytosol] + HCO3- [extracellular] + S-glutathionyl-2-4-dinitrobenzene [extracellular] | several | - | SLC7A9 or SLCO1A2 or SLCO1B3 | 11076394, 11076396, 14579113 Closed in the default model.
MAR01882 | cholate [extracellular] + HCO3- [cytosol] + S-glutathionyl-ethacrynic acid [cytosol] -> cholate [cytosol] + HCO3- [extracellular] + S-glutathionyl-ethacrynic acid [extracellular] | several | - | SLC7A9 or SLCO1A2 or SLCO1B3 | 11076394, 11076396, 14579113 Closed in the default model.
MAR01896 | ATP [cytosol] + bilirubin-bisglucuronoside [cytosol] + H2O [cytosol] -> ADP [cytosol] + bilirubin-bisglucuronoside [extracellular] + H+ [cytosol] + Pi [cytosol] | several | - | ABCC2 or ABCC1 or ABCC3 | 16983557, 16847695 Closed in the default model.
MAR01853 | ATP [cytosol] + chenodiol [cytosol] + H2O [cytosol] -> ADP [cytosol] + chenodiol [extracellular] + H+ [cytosol] + Pi [cytosol] | several | - | ABCC2 or ABCC1 | 14716480, 15209530, 15297262
MAR01864 | chenodiol [extracellular] + 2 Na+ [extracellular] -> chenodiol [cytosol] + 2 Na+ [cytosol] | several | - | SLC10A1 or SLC10A2 | 11076396, 11819755, 17404808, 6384004 Closed in the default model.
MAR01886 | chenodiol [extracellular] + glutathionyl-leukotriene C4 [cytosol] + HCO3- [cytosol] -> chenodiol [cytosol] + glutathionyl-leukotriene C4 [extracellular] + HCO3- [extracellular] | several | - | SLC7A9 or SLCO1A2 or SLCO1B3 | 11076394, 11076396, 14579113 Closed in the default model.
MAR01887 | chenodiol [extracellular] + HCO3- [cytosol] + S-glutathionyl-2-4-dinitrobenzene [cytosol] -> chenodiol [cytosol] + HCO3- [extracellular] + S-glutathionyl-2-4-dinitrobenzene [extracellular] | several | - | SLC7A9 or SLCO1A2 or SLCO1B3 | 11076394, 11076396, 14579113 Closed in the default model.
MAR01888 | chenodiol [extracellular] + HCO3- [cytosol] + S-glutathionyl-ethacrynic acid [cytosol] -> chenodiol [cytosol] + HCO3- [extracellular] + S-glutathionyl-ethacrynic acid [extracellular] | several | - | SLC7A9 or SLCO1A2 or SLCO1B3 | 11076394, 11076396, 14579113 Closed in the default model.
MAR01866 | 2 Na+ [extracellular] + taurochenodeoxycholate [extracellular] -> 2 Na+ [cytosol] + taurochenodeoxycholate [cytosol] | several | - | SLC10A1 or SLC10A2 | 11076396, 11819755, 17404808, 6384004 Closed in the default model.
MAR01872 | ATP [cytosol] + H2O [cytosol] + taurochenodeoxycholate [cytosol] -> ADP [cytosol] + H+ [cytosol] + Pi [cytosol] + taurochenodeoxycholate [extracellular] | several | - | ABCB11 or ABCC1 or ABCC3 or ABCC4 or SLC51A or SLC51B | 12663868, 17404808, 11076396 Closed in the default model.
MAR01879 | GSH [cytosol] + HCO3- [cytosol] + taurochenodeoxycholate [extracellular] -> GSH [extracellular] + HCO3- [extracellular] + taurochenodeoxycholate [cytosol] | several | - | SLC7A9 or SLCO1A2 or SLCO1B3 | 11076394, 11076396, 14579113 Closed in the default model.
MAR01892 | glutathionyl-leukotriene C4 [cytosol] + HCO3- [cytosol] + taurochenodeoxycholate [extracellular] -> glutathionyl-leukotriene C4 [extracellular] + HCO3- [extracellular] + taurochenodeoxycholate [cytosol] | several | - | SLC7A9 or SLCO1A2 or SLCO1B3 | 11076394, 11076396, 14579113 Closed in the default model.
MAR01893 | HCO3- [cytosol] + S-glutathionyl-2-4-dinitrobenzene [cytosol] + taurochenodeoxycholate [extracellular] -> HCO3- [extracellular] + S-glutathionyl-2-4-dinitrobenzene [extracellular] + taurochenodeoxycholate [cytosol] | several | - | SLC7A9 or SLCO1A2 or SLCO1B3 | 11076394, 11076396, 14579113 Closed in the default model.
MAR01894 | HCO3- [cytosol] + S-glutathionyl-ethacrynic acid [cytosol] + taurochenodeoxycholate [extracellular] -> HCO3- [extracellular] + S-glutathionyl-ethacrynic acid [extracellular] + taurochenodeoxycholate [cytosol] | several | - | SLC7A9 or SLCO1A2 or SLCO1B3 | 11076394, 11076396, 14579113 Closed in the default model.
MAR01867 | glycochenodeoxycholate [extracellular] + 2 Na+ [extracellular] -> glycochenodeoxycholate [cytosol] + 2 Na+ [cytosol] | several | - | SLC10A1 or SLC10A2 | 11076396, 11819755, 17404808, 6384004 Closed in the default model.
MAR01874 | ATP [cytosol] + glycochenodeoxycholate [cytosol] + H2O [cytosol] -> ADP [cytosol] + glycochenodeoxycholate [extracellular] + H+ [cytosol] + Pi [cytosol] | several | - | ABCB11 or ABCC3 or ABCC4 or SLC51A or SLC51B | 12663868, 17404808, 11076396 Closed in the default model.

Subsystem: Bile acid recycling